Valine, leucine and isoleucine degradation in an organism or community that the file does not name
Subsystem of SRR9219827.asm1 (Gibbons-Lab/2021_microbiome_course_data), a genome-scale metabolic model of an organism or community that the file does not name. It holds 6 reactions and 3 genes.
The model file names no subsystems; reactions are grouped by the subsystem or pathway that their identifiers have in BiGG, VMH, KEGG or MetaCyc, so a group may be only a fragment of its pathway.

1. 3-hydroxyacyl-CoA dehydratase (3-hydroxyisobutyryl-CoA) (mitochondria), EC 4.2.1.17
   2-Methylprop-2-enoyl-CoA + H2O -> (S)-3-Hydroxyisobutyryl-CoA  (cytosol)

2. Methylcrotonoyl-CoA carboxylase, EC 6.4.1.4
   3-Methylbut-2-enoyl-CoA + ATP + Bicarbonate -> 3-Methylglutaconyl-CoA + ADP + H+ + Phosphate  (cytosol)
   Genes: k141_33_191 and k141_33_192

3. Methylglutaconyl-CoA hydratase, EC 4.2.1.18
   3-Methylglutaconyl-CoA + H2O <-> Hydroxymethylglutaryl CoA  (cytosol)

4. 2-oxoisovalerate dehydrogenase (acylating; 4-methyl-2-oxopentaoate), EC 1.2.1.25
   4-Methyl-2-oxopentanoate + Coenzyme A + Nicotinamide adenine dinucleotide <-> CO2 + Isovaleryl-CoA + Nicotinamide adenine dinucleotide - reduced  (cytosol)
   Genes: k141_14_149

5. 2-oxoisovalerate dehydrogenase (acylating; 3-methyl-2-oxobutanoate), EC 1.2.1.25
   3-Methyl-2-oxobutanoate + Coenzyme A + Nicotinamide adenine dinucleotide -> CO2 + Isobutyryl-CoA + Nicotinamide adenine dinucleotide - reduced  (cytosol)
   Genes: k141_14_149

6. 2-oxoisovalerate dehydrogenase (acylating; 3-methyl-2-oxopentanoate), EC 1.2.1.25
   (S)-3-Methyl-2-oxopentanoate + Coenzyme A + Nicotinamide adenine dinucleotide -> 2-Methylbutanoyl-CoA + CO2 + Nicotinamide adenine dinucleotide - reduced  (cytosol)
   Genes: k141_14_149

Genes: k141_33_191, k141_33_192, k141_14_149